Cardiolipin Biosynthesis CL(16:0/18:4(6Z,9Z,12Z,15Z)/14:0/20:3(11Z,14Z,17Z)) (SMP0206673)

Organism: Homo sapiens
Category: Metabolic

Description
Cardiolipin (CL) is an important component of the inner mitochondrial membrane where it constitutes about 20% of the total lipid composition. It is essential for the optimal function of numerous enzymes that are involved in mitochondrial energy metabolism (Wikipedia). Cardiolipin biosynthesis occurs mainly in the mitochondria, but there also exists an alternative synthesis route for CDP-diacylglycerol that takes place in the endoplasmic reticulum. This second route may supplement this pathway. All membrane-localized enzymes are coloured dark green in the image. First, dihydroxyacetone phosphate (or glycerone phosphate) from glycolysis is used by the cytosolic enzyme glycerol-3-phosphate dehydrogenase [NAD(+)] to synthesize sn-glycerol 3-phosphate. Second, the mitochondrial outer membrane enzyme glycerol-3-phosphate acyltransferase esterifies an acyl-group to the sn-1 position of sn-glycerol 3-phosphate to form 1-acyl-sn-glycerol 3-phosphate (lysophosphatidic acid or LPA). Third, the enzyme 1-acyl-sn-glycerol-3-phosphate acyltransferase converts LPA into phosphatidic acid (PA or 1,2-diacyl-sn-glycerol 3-phosphate) by esterifying an acyl-group to the sn-2 position of the glycerol backbone. PA is then transferred to the inner mitochondrial membrane to continue cardiolipin synthesis. Fourth, magnesium-dependent phosphatidate cytidylyltransferase catalyzes the conversion of PA into CDP-diacylglycerol. Fifth, CDP-diacylglycerol--glycerol-3-phosphate 3-phosphatidyltransferase synthesizes phosphatidylglycerophosphate (PGP). Sixth, phosphatidylglycerophosphatase and protein-tyrosine phosphatase dephosphorylates PGP to form phosphatidylglycerol (PG). Last, cardiolipin synthase catalyzes the synthesis of cardiolipin by transferring a phosphatidyl group from a second CDP-diacylglycerol to PG. It requires a divalent metal cation cofactor.

Reactions among these elements
1. Dihydroxyacetone phosphate + NADH => Glycerol 3-phosphate + NAD; catalyst: Glycerol-3-phosphate dehydrogenase [NAD(+)], cytoplasmic (GPD1)
2. LysoPA(16:0/0:0) + Stearidonoyl-CoA => Coenzyme A + PA(16:0/18:4(6Z,9Z,12Z,15Z)); catalyst: 1-Acyl-sn-glycerol-3-phosphate acyltransferase epsilon

Proteins
Glycerol-3-phosphate dehydrogenase [NAD(+)], cytoplasmic (GPD1, P21695); 1-Acyl-sn-glycerol-3-phosphate acyltransferase epsilon (AGPAT5, Q9NUQ2); Phosphatidate cytidylyltransferase 2 (CDS2, O95674); CDP-diacylglycerol--glycerol-3-phosphate 3-phosphatidyltransferase, mitochondrial (PGS1, Q32NB8); Phosphatidylglycerophosphatase and protein-tyrosine phosphatase 1 (PTPMT1, Q8WUK0); Cardiolipin synthase (CRLS1, Q9UJA2); Glycerol-3-phosphate acyltransferase

Genes in the diagram
GPAM

Metabolites
Coenzyme A; Cytidine monophosphate; Cytidine triphosphate; Dihydroxyacetone phosphate; Glycerol 3-phosphate; Hydrogen Ion; LysoPA(16:0/0:0); NAD; NADH; PA(16:0/18:4(6Z,9Z,12Z,15Z)); PG(16:0/16:0); Phosphate; Pyrophosphate; Stearidonoyl-CoA; Water

References
PMID 16678169, PMID 21173190, PMID 22409430, PMID 18238778, PMID 24549054, PMID 7772607, PMID 14702039, PMID 17974005